EMBL GEMs Klebsiella oxytoca CAV1374: Reactions with no subsystem
Organism: Klebsiella oxytoca CAV1374
17 reactions and 20 genes.

reaction | equation | compartment | EC | gene rule | PMID
Alcohol dehydrogenase (propanol) | Nicotinamide adenine dinucleotide + 1-Propanol ⇌ H+ + Nicotinamide adenine dinucleotide - reduced + Propanal | cytosol | 1.1.1.202 | WP_025106558.1 | -
Alcohol dehydrogenase (butanol) NADP depnedent | Nicotinamide adenine dinucleotide phosphate + Butanol → Butanal + H+ + Nicotinamide adenine dinucleotide phosphate - reduced | cytosol | 1.1.1, 1.1.1.-, 1.1.1.1 | WP_014837210.1 | -
Flavodoxin reductase (NADPH) | H+ + Nicotinamide adenine dinucleotide phosphate - reduced + Flavodoxin (oxidized) - obsolete → Nicotinamide adenine dinucleotide phosphate + Flavodoxin (reduced) - obsolete | cytosol | 1.19.1.1, 1.19.1. | (WP_014226792.1 and WP_014227260.1) or (WP_014226793.1 and WP_025106808.1) or (WP_014227260.1 and WP_014837820.1) or (WP_014227260.1 and WP_025107735.1) or (WP_025106808.1 and WP_047724772.1) | -
Glutaredoxin reductase | Glutaredoxin (oxidized) + 2 Reduced glutathione → Glutaredoxin (reduced) + Oxidized glutathione | cytosol | 1.8.4.2 | WP_004100567.1 or WP_004102692.1 or grxC [WP_004106850_1] or WP_004849875.1 | -
SCYSSL | 2 Reduced glutathione + S-Sulfo-L-cysteine ⇌ L-Cysteine + Oxidized glutathione + H+ + Sulfite | cytosol | - | - | -
Biomass reaction | 0.000215957 10-Formyltetrahydrofolate + 0.497466 L-Alanine + 0.000215957 S-Adenosyl-L-methionine + 0.286451 L-Arginine + 0.233442 L-Asparagine + 0.233442 L-Aspartate + 52.4155 ATP + 0.00504062 Calcium + 0.00504062 Chloride + 0.000557809 Coenzyme A + 9.68419e-05 Co2+ + 0.129292 CTP + 0.000686609 Cu2+ + 0.0886878 L-Cysteine + 0.0253397 DATP + 0.0261638 DCTP + 0.0261638 DGTP + 0.0253397 DTTP + 0.000215957 Flavin adenine dinucleotide oxidized + 0.00650293 Fe2+ + 0.00756142 Fe3+ + 0.254849 L-Glutamine + 0.254849 L-Glutamate + 0.59329 Glycine + 0.208303 GTP + 47.0666 H2O + 0.0917461 L-Histidine + 0.281354 L-Isoleucine + 0.189029 Potassium + 0.436303 L-Leucine + 0.332324 L-Lysine + 0.148832 L-Methionine + 0.00840103 Magnesium + 0.000215957 5,10-Methylenetetrahydrofolate + 0.000669178 Mn2+ + 9.68419e-05 Menaquinol 8 + 0.00177318 Nicotinamide adenine dinucleotide + 0.000432883 Nicotinamide adenine dinucleotide phosphate + 0.179414 L-Phenylalanine + 0.214074 L-Proline + 0.000215957 Pyridoxal 5'-phosphate + 0.000215957 Riboflavin + 0.208977 L-Serine + 0.004201 Sulfate + 0.000215957 5,6,7,8-Tetrahydrofolate + 0.000215957 Thiamine diphosphate + 0.245675 L-Threonine + 0.0550478 L-Tryptophan + 0.133541 L-Tyrosine + 0.0968419 Undecaprenyl-diphospho-N-acetylmuramoyl-(N-acetylglucosamine)-L-ala-D-glu-meso-2,6-diaminopimeloyl-D-ala-D-ala + 0.139553 UTP + 0.409798 L-Valine + 0.000330231 Zinc → 52.2462 ADP + 52.2462 H+ + 52.242 Phosphate + 0.749462 Diphosphate | cytosol | - | - | -
Glutathione peroxidase | Oxidized glutathione + 2 H2O ⇌ 2 Reduced glutathione + Hydrogen peroxide | extracellular space | - | WP_032719220.1 | -
Acetohydroxy acid isomeroreductase | (S)-2-Acetolactate + H+ + Nicotinamide adenine dinucleotide phosphate - reduced → (R)-2,3-Dihydroxy-3-methylbutanoate + Nicotinamide adenine dinucleotide phosphate | cytosol | 1.1.1.86 | WP_003018001.1 | -
3-ketoacyl-CoA thiolase | 3-Oxohexanoyl-CoA + Coenzyme A → Acetyl-CoA + Butanoyl-CoA | cytosol | 2.3.1.9 | WP_004097616.1 or WP_025106653.1 | -
Pyruvate synthase | Coenzyme A + Pyruvate + Ferredoxin (oxidized form 4:2) ⇌ Acetyl-CoA + CO2 + H+ + Ferredoxin (reduced form 4:2) | cytosol | - | WP_025107725.1 | -
3-ketoacyl-CoA thiolase | 3-Oxooctanoyl-CoA + Coenzyme A → Acetyl-CoA + Hexanoyl-CoA (n-C6:0CoA) | cytosol | 2.3.1.9 | WP_004097616.1 or WP_025106653.1 | -
3-ketoacyl-CoA thiolase | 3-Oxodecanoyl-CoA + Coenzyme A → Acetyl-CoA + Octanoyl-CoA (n-C8:0CoA) | cytosol | 2.3.1.9 | WP_004097616.1 or WP_025106653.1 | -
3-ketoacyl-CoA thiolase | 3-Oxododecanoyl-CoA + Coenzyme A → Acetyl-CoA + Decanoyl-CoA (n-C10:0CoA) | cytosol | 2.3.1.9 | WP_004097616.1 or WP_025106653.1 | -
3-ketoacyl-CoA thiolase | 3-Oxotetradecanoyl-CoA + Coenzyme A → Acetyl-CoA + Dodecanoyl-CoA (n-C12:0CoA) | cytosol | 2.3.1.9 | WP_004097616.1 or WP_025106653.1 | -
3-ketoacyl-CoA thiolase | 3-Oxohexadecanoyl-CoA + Coenzyme A → Acetyl-CoA + Tetradecanoyl-CoA (n-C14:0CoA) | cytosol | 2.3.1.9 | WP_004097616.1 or WP_025106653.1 | -
Phosphonate hydrogenase (periplasm) | H2O + Phosphonate → H2 + Phosphate | periplasm | - | WP_025107196.1 | -
Xylose isomerase | D-Fructose → D-Glucose | cytosol | 5.3.1.5 | WP_025106783.1 | -

Genes: WP_025106558.1, WP_014837210.1, WP_014226792.1, WP_014227260.1, WP_014226793.1, WP_025106808.1, WP_014837820.1, WP_025107735.1, WP_047724772.1, WP_004100567.1, WP_004102692.1, grxC, WP_004849875.1, WP_032719220.1, WP_003018001.1, WP_004097616.1, WP_025106653.1, WP_025107725.1, WP_025107196.1, WP_025106783.1